iECNA114_1301 (pascalaldo/bigg_models_data): Exchange
Organism: an organism or community that the file does not name
52 reactions and 3 genes.

1. O-acetyl-L-serine sulfhydrylase (SLCYSS), EC 2.5.1.47
   O-Acetyl-L-serine + Thiosulfate -> S-Sulfo-L-cysteine + Acetate  (cytosol)
   Genes: ECNA114_2497

2. glutathione peroxidase (GSHPO)
   2 Reduced glutathione + Hydrogen peroxide -> 2 H2O + Oxidized glutathione  (cytosol)
   Genes: ECNA114_1758

3. agmatine/putrescine antiporter (periplasm) (AGMPTRCtpp)
   Putrescine [cytosol] + Agmatine [periplasm] <-> Agmatine [cytosol] + Putrescine [periplasm]
   Genes: ECNA114_0507

4. fe[e] Exchange (EX_fe(e))
   Iron -> fe_e  (extracellular space)

Boundary reactions, extracellular space, leaves the system: 4-Hydroxyphenylacetate; 4-Aminobenzoate; cis-Aconitate; Ferrioxamine-B; tricarballylate; Trithionate; 4-Hydroxy-L-threonine; Ferrioxamine-E-fe; Ferrioxamine-E; Phosphoenolpyruvate; 2-3-dihydroxybenzoylserine trimer; Tetrathionate; Salmochelin-S4; D-Tagatose; Oxaloacetate; Salmochelin-S2-Fe-III; L-Cystine; 2-3-dihydroxybenzoylserine trimer-Fe-III; 2-Deoxy-D-ribose; Ferrioxamine-B-fe; Salmochelin-S4-Fe-III; D-Glycerate-2-phosphate; Formamide; Membrane LPS mixture; Salmochelin-SX; 2-Aminoethylphosphonate; Isocitrate; O-antigen-x20-core-oligosaccharide-lipid-A; residual-atoms-of-reaction-DMBZIDSYN; Salmochelin-S2; N-Ribosylnicotinamide; Aminoimidazole-riboside; 1-deoxy-D-xylulose; 3-Phospho-D-glycerate; Undecaprenyl diphosphate galactose-rhamnose-mannose-abequose; Ferrioxamine-G-fe; Undecaprenyl diphosphate galactose-rhamnose-mannose-abequose-acetyl; L-gulonate; Ferrioxamine-G; Diacetyl; cellobiose; (R,R)-2,3-Butanediol; 1,3-Propanediol; Ribitol; Benzoate; D-Arabitol; KO-KDO-LIPID A.

Boundary reactions, extracellular space, closed by default: Chitobiose.

Genes: ECNA114_2497, ECNA114_1758, ECNA114_0507